gapfilled_cpd03422_c0 (C-CoMP-STC/GEM-mit1002): Porphyrin and chlorophyll metabolism
Organism: an organism or community that the file does not name
37 reactions and 18 genes.
The model file names no subsystems; reactions are grouped by the subsystem or pathway that their identifiers have in BiGG, VMH, KEGG or MetaCyc, so a group may be only a fragment of its pathway.

- 4 H+ + UroporphyrinogenI → 4 CO2 + CoproporphyrinogenI in the cytosol. Uroporphyrinogen I carboxy-lyase (EC 4.1.1.37), encoded by 3675.
- 2 5-Aminolevulinate → 2 H2O + H+ + Porphobilinogen in the cytosol. 5-aminolevulinate hydro-lyase (adding 5-aminolevulinate and cyclizing; porphobilinogen-forming) (EC 4.2.1.24), encoded by 496.
- H2O + 4 Porphobilinogen → 4 NH3 + Hydroxymethylbilane in the cytosol. porphobilinogen:(4-[2-carboxyethyl]-3-[carboxymethyl]pyrrol-2-yl)methyltransferase (hydrolysing) (EC 2.5.1.61, 4.3.1.8), encoded by 96.
- Hydroxymethylbilane ⇌ H2O + UroporphyrinogenIII in the cytosol. Hydroxymethylbilane hydro-lyase(cyclizing) (EC 4.2.1.75), encoded by 95.
- 4 H+ + UroporphyrinogenIII → 4 CO2 + CoproporphyrinogenIII in the cytosol. Uroporphyrinogen-III carboxy-lyase (EC 4.1.1.37), encoded by 3675.
- 2 S-Adenosyl-L-methionine + CoproporphyrinogenIII → 2 CO2 + 2 L-Methionine + ProtoporphyrinogenIX + 2 5'-Deoxyadenosine in the cytosol. coproporphyrinogen-III:S-adenosyl-L-methionine oxidoreductase(decarboxylating) (EC 1.3.98.3, 1.3.99.22), encoded by 2239.
- 3 O2 + ProtoporphyrinogenIX → 3 H2O2 + Protoporphyrin in the cytosol. protoporphyrinogen oxidase (EC 1.3.3.4), no gene assigned.
- Protoporphyrin + Fe2+ ⇌ Heme + 2 H+ in the cytosol. protoheme ferro-lyase (protoporphyrin-forming) (EC 4.99.1.1), encoded by 3662.
- H2O + Heme + Farnesyldiphosphate → PPi + H+ + hemeO in the cytosol. protoheme IX farnesyltransferase (EC 2.5.1.-), encoded by 3906 or 3804.
- O2 + 2 H+ + CoproporphyrinogenIII → 2 H2O + 2 CO2 + ProtoporphyrinogenIX in the cytosol. Coproporphyrinogen:oxygen oxidoreductase(decarboxylating) (EC 1.3.3.3), encoded by 25.
- NAD + Precorrin 2 ⇌ NADH + 2 H+ + Sirohydrochlorin in the cytosol. S-Adenosyl-L-methionine:uroporphyrin-III C-methyltransferase (EC 1.3.1.76), encoded by 645 or 682.
- 2 H+ + Siroheme ⇌ Sirohydrochlorin + Fe2+ in the cytosol. S-Adenosyl-L-methionine:uroporphyrin-III C-methyltransferase (EC 4.99.1.4), encoded by 645 or 682.
- O2 + 4 H+ + 4 Fe2+ → 2 H2O + 4 fe3 in the cytosol. Fe(II):oxygen oxidoreductase (EC 1.16.3.1), encoded by 2046 or 2048 or 2047.
- 5-Aminolevulinate ⇌ L-Glutamate1-semialdehyde in the cytosol. (S)-4-Amino-5-oxopentanoate 4,5-aminomutase (EC 5.4.3.8), encoded by 405.
- NADPH + H+ + L-Glutamyl-tRNA-Glu ⇌ NADP + L-Glutamate1-semialdehyde + tRNA-Glu in the cytosol. L-glutamate-semialdehyde: NADP+ oxidoreductase(L-glutamyl-tRNA(Glu)-forming) (EC 1.2.1.70), encoded by 1451.
- ATP + L-Glutamate + tRNA-Glu → PPi + AMP + H+ + L-Glutamyl-tRNA-Glu in the cytosol. L-Glutamate:tRNA(Glu) ligase (AMP-forming) (EC 6.1.1.17, 6.1.1.24), encoded by 1354.
- ATP + H+ + Cobinamide → Triphosphate + Adenosyl cobinamide in the cytosol. ATP:cobinamide Cobeta-adenosyltransferase (EC 2.5.1.17), encoded by 1579.
- ATP + Adenosyl cobinamide → Adenosyl cobinamide phosphate + ADP + H+ in the cytosol. Adenosyl cobinamide kinase (EC 2.7.1.156), no gene assigned.
- GTP + Adenosyl cobinamide phosphate → Adenosylcobinamide-GDP + PPi + H+ in the cytosol. Adenosyl cobinamide phosphate guanyltransferase (EC 2.7.7.62), no gene assigned.
- alpha-Ribazole + Adenosylcobinamide-GDP → H+ + GMP + Calomide in the cytosol. Adenosylcobalamin 5'-phosphate synthase (EC 2.7.8.26), no gene assigned.
- ATP + Cbl → Calomide + Triphosphate in the cytosol. ATP:cob(I)alamin Co-beta-adenosyltransferase (EC 2.5.1.17), encoded by 1579.
- S-Adenosyl-L-methionine + Precorrin 2 → Precorrin 3A + S-Adenosyl-homocysteine + H+ in the cytosol. S-Adenosyl-L-methionine:precorrin-4 C20-methyltransferase (EC 2.1.1.130), no gene assigned.
- NADH + O2 + 2 H+ + Precorrin 3A → H2O + NAD + Precorrin 3B in the cytosol. precorrin-3A,NADH:oxygen oxidoreductase (20-hydroxylating) (EC 1.14.13.83), no gene assigned.
- Precorrin 3B + S-Adenosyl-L-methionine → S-Adenosyl-homocysteine + 2 H+ + Precorrin 4 in the cytosol. S-Adenosyl-L-methionine:precorrin-3B C17-methyltransferase (EC 2.1.1.131), no gene assigned.
- Precorrin 4 + S-Adenosyl-L-methionine → S-Adenosyl-homocysteine + H+ + Precorrin 5 in the cytosol. S-adenosyl-L-methionine:precorrin-4 C11 methyltransferase (EC 2.1.1.133), no gene assigned.
- Precorrin 5 + H2O + S-Adenosyl-L-methionine → Precorrin 6A + S-Adenosyl-homocysteine + Acetate + 2 H+ in the cytosol. Precorrin 5 <=> Precorrin 6X (EC 2.1.1.152), no gene assigned.
- NADPH + H+ + Precorrin 6A → Precorrin 6B + NADP in the cytosol. precorrin-6Y:NADP+ oxidoreductase (EC 1.3.1.54), no gene assigned.
- Nicotinate ribonucleotide + Dimethylbenzimidazole → H+ + Niacin + alpha-Ribazole 5'-phosphate in the cytosol. Nicotinate-nucleotide:dimethylbenzimidazole phospho-D-ribosyltransferase (EC 2.4.2.21), no gene assigned.
- alpha-Ribazole 5'-phosphate + H2O → alpha-Ribazole + Phosphate in the cytosol. alpha-ribazole 5-phosphate phosphatase (EC 3.1.3.73), no gene assigned.
- Precorrin 8 + 3 H+ → Hydrogenobyrinate in the cytosol. Precorrin 8X 11,12-methylmutase (EC 5.4.1.2, 5.4.99.61), no gene assigned.
- Hydrogenobyrinate + 2 H2O + 2 ATP + 2 L-Glutamine → Hydrogenobyrinate diamide + 2 ADP + 2 Phosphate + 2 L-Glutamate + 2 H+ in the cytosol. rxn06887 (EC 6.3.5.9), no gene assigned.
- H2O + ATP + Co2+ + Hydrogenobyrinate diamide → Cob(II)yrinate diamide + ADP + Phosphate + 2 H+ in the cytosol. hydrogenobyrinic-acid-a,c-diamide:cobalt cobalt-ligase (ADP-forming) (EC 6.6.1.2), no gene assigned.
- FMNH2 + 2 Cob(II)yrinate diamide → FMN + 3 H+ + 2 Cob(I)yrinate diamide in the cytosol. cob(II)yrinic acid-a,c-diamide:FMN oxidoreductase (EC 1.16.8.1), no gene assigned.
- ATP + H+ + Cob(I)yrinate diamide → Triphosphate + Adenosyl cobyrinate diamide in the cytosol. ATP:cob(I)yrinic acid-a,c-diamide Cobeta-adenosyltransferase (EC 2.5.1.17), encoded by 1579.
- 4 H2O + 4 ATP + 4 L-Glutamine + Adenosyl cobyrinate diamide → Adenosylcobyric acid + 4 ADP + 4 Phosphate + 4 L-Glutamate + 4 H+ in the cytosol. adenosylcobyric acid synthase (glutamine-hydrolysing) (EC 6.3.5.10), no gene assigned.
- 1-Aminopropan-2-ol + Adenosylcobyric acid → H2O + Adenosyl cobinamide in the cytosol. adenosylcobinamide amidohydrolase (EC 3.5.1.90), no gene assigned.
- 7(1)-Hydroxychlorophyll a + NADP → Chlorophyll b + NADPH + H+ in the cytosol. 7(1)-hydroxychlorophyll-a:NADP+ oxidoreductase (EC 1.1.1.294), no gene assigned.